Pathway: Porphyrin metabolism - Paenibacillus sp. JNUCC32
KEGG pathway pajn00860
Organism: Paenibacillus sp. JNUCC32 (Prokaryotes > Bacteria > Bacilli > Paenibacillus)
Genes are placed on KEGG's reference pathway by orthology. The organism may not use every step.
Only part of this genome's gene assignments is listed here.
Class: Metabolism > Metabolism of cofactors and vitamins

Porphyrins are a group of chemical compounds with the backbone ring structure consisting of four linked pyrrole units. Metal complexes of porphyrins, as well as those of corrinoids with the one-carbon shorter ring structure, play important biological roles. They include iron-containing heme, magnesium-containing chlorophyll, nickel-containing coenzyme F430 and cobalt-containing cobamide (such as vitamin B12 coenzyme) as shown in this map.

## Cobalamin biosynthesis, cobyrinate a,c-diamide => cobalamin (module M00122, complete in this genome)
1) Cob(II)yrinate a,c diamide => Adenosyl cobyrinate a,c diamide. Reaction R12184.
2) Adenosyl cobyrinate a,c diamide => Adenosyl cobyrinate hexaamide. Reaction R05225.
3) Adenosyl cobyrinate hexaamide => Adenosyl cobinamide. ATP + Adenosyl cobyrinate hexaamide + (R)-1-Aminopropan-2-ol <=> ADP + Orthophosphate + Adenosyl cobinamide (R07302, EC 6.3.1.10). Catalysed by adenosylcobinamide-phosphate synthase: cobD (JNUCC32_00050).
4) Adenosyl cobinamide => Adenosyl cobinamide phosphate. Adenosyl cobinamide + ATP <=> Adenosyl cobinamide phosphate + ADP (R05221, EC 2.7.1.156). Catalysed by adenosylcobinamide kinase / adenosylcobinamide-phosphate guanylyltransferase: cobU (JNUCC32_00080). Alternatively: Adenosyl cobinamide + GTP <=> Adenosyl cobinamide phosphate + GDP (R06558, EC 2.7.1.156). Catalysed by adenosylcobinamide kinase / adenosylcobinamide-phosphate guanylyltransferase: cobU.
- Alternative to steps 3-4: Adenosyl cobyrinate hexaamide => Adenosyl cobinamide phosphate. Adenosyl cobyrinate hexaamide + D-1-Aminopropan-2-ol O-phosphate + ATP <=> Adenosyl cobinamide phosphate + ADP + Orthophosphate (R06529, EC 6.3.1.10). Catalysed by adenosylcobinamide-phosphate synthase: cobD.
5) Adenosyl cobinamide phosphate => Adenosine-GDP-cobinamide. Adenosyl cobinamide phosphate + GTP <=> Adenosine-GDP-cobinamide + Diphosphate (R05222, EC 2.7.7.62). Catalysed by adenosylcobinamide kinase / adenosylcobinamide-phosphate guanylyltransferase: cobU.
6) New starting compound: Dimethylbenzimidazole => N1-(5-Phospho-alpha-D-ribosyl)-5,6-dimethylbenzimidazole. Nicotinate D-ribonucleotide + Dimethylbenzimidazole <=> Nicotinate + N1-(5-Phospho-alpha-D-ribosyl)-5,6-dimethylbenzimidazole + H+ (R04148, EC 2.4.2.21). Catalysed by nicotinate-nucleotide--dimethylbenzimidazole phosphoribosyltransferase: cobT (JNUCC32_00075).
7) N1-(5-Phospho-alpha-D-ribosyl)-5,6-dimethylbenzimidazole => alpha-Ribazole. N1-(5-Phospho-alpha-D-ribosyl)-5,6-dimethylbenzimidazole + H2O <=> alpha-Ribazole + Orthophosphate (R04594, EC 3.1.3.73). Catalysed by alpha-ribazole phosphatase: JNUCC32_00055.
8) Adenosine-GDP-cobinamide + alpha-Ribazole => Cobamide coenzyme. Cobamide coenzyme + GMP <=> Adenosine-GDP-cobinamide + alpha-Ribazole (R05223, EC 2.7.8.26). Catalysed by adenosylcobinamide-GDP ribazoletransferase: cobS (JNUCC32_00085).

## Heme biosynthesis, plants and bacteria, glutamate => heme (module M00121, partly present)
1) L-Glutamate => L-Glutamyl-tRNA(Glu). tRNA(Glu) + L-Glutamate + ATP <=> L-Glutamyl-tRNA(Glu) + Diphosphate + AMP (R05578, EC 6.1.1.17). Catalysed by glutamyl-tRNA synthetase: gluQRS (JNUCC32_05635).
2) L-Glutamyl-tRNA(Glu) => (S)-4-Amino-5-oxopentanoate. Reaction R04109.
3) (S)-4-Amino-5-oxopentanoate => 5-Aminolevulinate. 5-Aminolevulinate <=> (S)-4-Amino-5-oxopentanoate (R02272, EC 5.4.3.8). Catalysed by glutamate-1-semialdehyde 2,1-aminomutase: JNUCC32_20880.
4) 5-Aminolevulinate => Porphobilinogen. 2 5-Aminolevulinate <=> Porphobilinogen + 2 H2O (R00036, EC 4.2.1.24). Catalysed by porphobilinogen synthase: hemB (JNUCC32_17820).
5) Porphobilinogen => Hydroxymethylbilane. 4 Porphobilinogen + H2O <=> Hydroxymethylbilane + 4 Ammonia (R00084, EC 2.5.1.61). Catalysed by hydroxymethylbilane synthase: hemC (JNUCC32_17830).
6) Hydroxymethylbilane => Uroporphyrinogen III. Hydroxymethylbilane <=> Uroporphyrinogen III + H2O (R03165, EC 4.2.1.75). Catalysed by uroporphyrinogen III methyltransferase / synthase: cobA (JNUCC32_17825).
7) Uroporphyrinogen III => Coproporphyrinogen III. Uroporphyrinogen III <=> Coproporphyrinogen III + 4 CO2 (R03197, EC 4.1.1.37). Catalysed by uroporphyrinogen decarboxylase: hemE (JNUCC32_02760).
8) Coproporphyrinogen III => Protoporphyrinogen IX. Reaction R03220 or R06895.
9) Protoporphyrinogen IX => Protoporphyrin. Reaction R03222 or R09489 or R12605.
10) Protoporphyrin => Heme. Reaction R00310.

## Further reactions
- Uroporphyrinogen III => Precorrin 2. 2 S-Adenosyl-L-methionine + Uroporphyrinogen III <=> 2 S-Adenosyl-L-homocysteine + Precorrin 2 (R03194, EC 2.1.1.107). Catalysed by uroporphyrin-III C-methyltransferase: cobA (JNUCC32_12155); uroporphyrinogen III methyltransferase / synthase: cobA.
- Uroporphyrinogen I => Coproporphyrinogen I. Uroporphyrinogen I <=> Coproporphyrinogen I + 4 CO2 (R04972, EC 4.1.1.37). Catalysed by uroporphyrinogen decarboxylase: hemE.
- Protoporphyrin => Magnesium protoporphyrin. ATP + Protoporphyrin + Magnesium cation + H2O <=> ADP + Orthophosphate + Magnesium protoporphyrin + 2 H+ (R03877, EC 6.6.1.1). Catalysed by magnesium chelatase subunit H: JNUCC32_10915.
- Heme => Heme O. Heme + H2O + trans,trans-Farnesyl diphosphate <=> Heme O + Diphosphate (R07411, EC 2.5.1.141). Catalysed by heme o synthase: cyoE (JNUCC32_29575).
- Adenosyl cobinamide => Adenosyl cobyrinate hexaamide. Adenosyl cobyrinate hexaamide + (R)-1-Aminopropan-2-ol <=> Adenosyl cobinamide + H2O (R05226, EC 3.5.1.90). Catalysed by adenosylcobinamide hydrolase: JNUCC32_00045.

## Modules complete in this genome
- Cobalamin biosynthesis, cobyrinate a,c-diamide => cobalamin (M00122)
